De Novo Triacylglycerol Biosynthesis TG(i-22:0/17:0/i-13:0) (SMP0107866, PW108907)

Organism: Rattus norvegicus
Category: Metabolic

Summary:
A triglyceride (TG, triacylglycerol, TAG, or triacylglyceride) is an ester derived from glycerol and three fatty acids. Triglycerides are the main constituents of body fat in humans and other animals, as well as vegetable fat. They are also present in the blood to enable the bidirectional transference of adipose fat and blood glucose from the liver, and are a major component of human skin oils (Wikipedia). De novo biosynthesis of triglycerides is also known as the phosphatidic acid pathway, and it is mainly associated with the liver and adipose tissue. All membrane-localized enzymes are coloured dark green in the image. First, dihydroxyacetone phosphate (or glycerone phosphate) from glycolysis is used by the cytosolic enzyme glycerol-3-phosphate dehydrogenase [NAD(+)] to synthesize sn-glycerol 3-phosphate. Second, the mitochondrial outer membrane enzyme glycerol-3-phosphate acyltransferase esterifies an acyl-group to the sn-1 position of sn-glycerol 3-phosphate to form 1-acyl-sn-glycerol 3-phosphate (lysophosphatidic acid or LPA). The next three steps are localized to the endoplasmic reticulum membrane. The enzyme 1-acyl-sn-glycerol-3-phosphate acyltransferase converts LPA into phosphatidic acid (1,2-diacyl-sn-glycerol 3-phosphate) by esterifying an acyl-group to the sn-2 position of the glycerol backbone. Next, magnesium-dependent phosphatidate phosphatase catalyzes the conversion of phosphatidic acid into diacylglycerol. Last, the enzyme diacylglycerol O-acyltransferase synthesizes triacylglycerol from diacylglycerol and a fatty acyl-CoA.

Reactions:
1. NADH + Dihydroxyacetone phosphate + Hydrogen Ion => NAD + Glycerol 3-phosphate; enzyme: Glycerol-3-phosphate dehydrogenase [NAD(+)], cytoplasmic (Gpd1l)
2. Isodocosanoyl-CoA + Glycerol 3-phosphate => Coenzyme A + LPA(i-22:0/0:0); enzyme: Glycerol-3-phosphate acyltransferase 2, mitochondrial (Gpat2)
3. Transport: LPA(i-22:0/0:0) [Mitochondrial Outer Membrane] => LPA(i-22:0/0:0) [Endoplasmic Reticulum Membrane]
4. Heptadecanoyl-CoA + LPA(i-22:0/0:0) => Coenzyme A + PA(i-22:0/17:0); enzyme: 1-acylglycerol-3-phosphate O-acyltransferase 1
5. Water + PA(i-22:0/17:0) => DG(i-22:0/17:0/0:0) + Phosphate; enzyme: Lipin 2
6. DG(i-22:0/17:0/0:0) + Isotridecanoyl-CoA => TG(i-22:0/17:0/i-13:0) + Coenzyme A; enzyme: Diacylglycerol O-acyltransferase (Dgat1)

Linked pathways:
Glycolysis via Dihydroxyacetone phosphate

Proteins:
Glycerol-3-phosphate dehydrogenase [NAD(+)] (Gpd1l, D3ZAP9); Glycerol-3-phosphate acyltransferase 2, mitochondrial (Gpat2, D3ZI76); 1-acylglycerol-3-phosphate O-acyltransferase 1; Lipin 2; Diacylglycerol O-acyltransferase 1 (Dgat1, Q9ERM3)

Metabolites:
Coenzyme A; DG(i-22:0/17:0/0:0); Dihydroxyacetone phosphate; Glycerol 3-phosphate; Heptadecanoyl-CoA; Hydrogen Ion; Isodocosanoyl-CoA; Isotridecanoyl-CoA; LPA(i-22:0/0:0); NAD; NADH; PA(i-22:0/17:0); Phosphate; TG(i-22:0/17:0/i-13:0); Water